Exchange/demand reactions in Homo sapiens
Subsystem of blankName (saracardoso/Metabolic_Models), a genome-scale metabolic model of Homo sapiens. It holds 1497 reactions.

- H+ [extracellular] + inositol-1-phosphate [extracellular] <-> H+ [cytosol] + inositol-1-phosphate [cytosol]. Transport of Myo-Inositol 1-Phosphate, Proton Symport, no gene assigned. PMID 8145081.
Boundary reactions, extracellular, closed by default: benzo[a]pyrene; naphthalene; aflatoxin B1; trichloroethene; bromobenzene; 7,12-dimethylbenz[a]anthracene; 4-(n-nitrosomethylamino)-1-(3-pyridyl)-1-butanone; 1-nitronaphthalene; 1,1-dichloroethylene; 1,2-dibromoethane; chylomicron; SMCFA-blood-pool; heptylic acid; nonanoic acid; undecylic acid; NEFA blood pool in; VLDL; LDL; HDL remnant; NEFA blood pool out; phospholipids extracellular pool; PNP; thiamin-PPP; dihydroneopterin; heparan sulfate proteoglycan; keratan sulfate I, degradation product 1; hyaluronan biosynthesis, precursor 1; n2m2nmasn; LPL; gamma-tocotrienol; chitin-component; 1-organyl-2-lyso-sn-glycero-3-phosphocholine; 10-formyl-THF-glu(5); 10-formyl-THF-glu(6); fatty acid pool; (24R)-24,25-dihydroxycalciol; 4-nitrocatechol; 4-hydroxy-tolbutamide; 4-nitrophenyl-sulfate; 5alpha-dihydrotestosterone-glucuronide; pentaglutamyl-folate(DHF); pentaglutamyl-folate(THF); hexaglutamyl-folate(DHF); 6beta-hydroxytestosterone; hexaglutamyl-folate(THF); type III A glycolipid; type IIIAb; N-acetylglucosamine; acetylcholine; sialyl(1,3)-sialyl(2,6)-galactosylgloboside; sialyl(2,3)-sialyl(2,6)-galactosylgloboside; 3,8-LD1; disialylgalactosylgloboside; VI3NeuAc-nLc6Cer; 1-alkyl-2-lysoglycerol-3-phosphocholine; alpha-pinene-oxide; (+)-alpha-pinene; bilirubin-monoglucuronoside; coumarin; deoxyguanosine; digalactosylceramidesulfate; deoxyinosine; 2,6-dimethylheptanoyl-carnitine; deoxyribose; aflatoxin B1-exo-8,9-epoxide; ebastine; hydroxylated-ebastine; 16-glucuronide-estriol; estrone-glucuronide; III3Fuc-nLc6Cer; glycolipid; fucacgalfucgalacglcgalgluside heparan sulfate; IV3NeuAc,III3Fuc-nLc4Cer; IV3Neu5Ac,III4Fuc-Lc4Cer; fucfuc132galacglcgal14acglcgalgluside heparan sulfate; fucfucfucgalacglcgal14acglcgalgluside heparan sulfate; lacto-N-fucopentaosyl-III-ceramide; fucgalfucgalacglcgalgluside heparan sulfate; fucosyl-galactosylgloboside; 6-deoxy-L-galactose; gal-glcnac-gal-globoside; galfuc12gal14acglcgalgluside heparan sulfate; galfucgalacglcgal14acglcgalgluside heparan sulfate; galgalfucfucgalacglcgalacglcgal14acglcgalgluside heparan sulfate; galgalgalthcrm heparan sulfate; GD1beta; (5-L-glutamyl)-L-amino acid; GP1c; GQ1balpha; guanine; 4-hydroxy-17beta-estradiol; umbelliferone; 6-hydroxypaclitaxel; IDP; leukotriene A4; maltotriose; 3-mercaptolactate-cysteine-disulfide; nifedipine; hydroxy-nifedipine; 9-O-acetylated-GD3; 9-O-acetylated-GT3; hydroxide; (1R,2S)-naphthalene 1,2-oxide; [protein]-L-lysine; perillyl alcohol; sphingosylphosphorylcholine; starch structure 1; starch structure 2; D-tagatose; paclitaxel; tolbutamide; trehalose; 3,5,3-triiodothyronine-4-sulfate; testosterone glucuronide; testosterone sulfate; tyramine-O-sulfate; UTP; 12-hydroxydodecanoic acid; 14-hydroxytetradecanoic acid; 16-hydroxyhexadecanoic acid; 19-hydroxytestosterone; maltodecaose; phenylacetylglycine; itaconate; D-ribulose; hyodeoxycholate; glycodeoxycholate; 4-nitrophenyl-phosphate; 5-L-gamma-glutamyl; agmatine; G00086; spermine dialdehyde; G00040; G00079; G00082; G00083; V3(NeuAc)2-Gb5Cer; glcnac-alpha-1,4-core 2; eumelanin; core 5; core 7; core 8; 4-hydroxyretinoic acid; m3gacpail_prot heparan sulfate; dolichol; albumin; Fatty Acid 9-Cis-Retinol; ceramide-1P pool; (4Z,7Z,10Z,13Z,16Z)-DPA; Ley Glycolipid.
Boundary reactions, extracellular, closed by default: Leb Glycolipid; glycogenin G4G7; Glycogen, Structure 4 (Glycogenin-1,6-{2[1,4-Glc], [1,4-Glc]}); Glycogen, Structure 5 (Glycogenin-2[1,4-Glc]); (6Z,9Z)-octadecadienoic acid; PE-LD pool; (9Z,12Z,15Z,18Z,21Z)-TPA; (9Z,12Z,15Z,18Z)-TTA; cholest-5-ene-3beta,7alpha,24(S)-triol; cholest-5-ene-3beta,7alpha,25-triol; cholest-5-ene-3beta,7alpha,27-triol; 6-[(1S,2R)-1,2-dihydroxy-3-triphosphooxypropyl]-7,8-dihydropterin; dTMP; dTTP; isomaltose; 3-keto-beta-D-galactose; lactose-6-phosphate; gamma-glutamyl-beta-cyanoalanine; gamma-glutamyl-3-aminopropiononitrile; GM2; prostaglandin H2; prostaglandin I2; dTDP; L-3-cyanoalanine; antichymotrypsin; fibrinogen; haptoglobin; plasminogen; prothrombin; prostaglandin B1; prostaglandin C1; prostaglandin C2; prostaglandin G2; spermine monoaldehyde; spermidine monoaldehyde 2; spermidine dialdehyde; hypothiocyanite; spermidine monoaldehyde 1; maltopentaose; beta-casomorphin; beta-casomorphin (1-6); neocasomorphin; neocasomorphin (1-5); apelin-13; apelin-(1-12); maltoheptaose; maltononaose; kinetensin; kinetensin 1-7; kinetensin 1-8; neuromedin N; neuromedin N(1-4); kinetensin 1-3; kinetensin 4-8; N-acetyl-seryl-aspartyl-lysyl-proline; N-acetyl-seryl-aspartate; lysyl-proline; hypochlorite; UDP-galactose; D-galactosyl-N-acylsphingosine; alpha-CEHC-glucuronide; 3-carboxy-alpha-chromanol; Malonyl Carnitine; Succinyl Carnitine; Lauroyl Carnitine; Tetradecadienoyl Carnitine; Beta-Glucans; Beta Glucan-Glycocholate Complex; Beta Glucan-Taurocholic Acid Complex; Beta Glucan-Taurodeoxycholic Acid Complex; Gums; Guar Gum-Deoxyxholic Acid Complex; Guar Gum-Glycocholate Complex; Guar Gum-Taurocholic Acid Complex; Leucyl-Glycine; Pectin; Pectin-Deoxycholic Acid Complex; Pectin-Glycocholate Complex; Pectin-Taurocholic Acid Complex; Psyllium; Psillium-Glycocholic Acid Complex; Psyllium-Taurocholic Acid Complex; Psyllium-Taurodeoxycholic Acid Complex; S-Sulfo-L-Cysteine; cysteamine; dephospho-CoA; hypotaurine; phosphopantetheine; pantetheine; AICAR; N-carbamoyl-L-aspartate; 3-ureidopropionate; dCMP; xanthosine-5-phosphate; nicotinate ribonucleotide; orotidine-5-phosphate; palmitoleoyl-carnitine; 3-Methyl-Thio-Propionate; 2-oxoadipate; 3-ureidoisobutyrate; dihydrothymine; 5(S)-HPETE; Acetyl-L-Lysine; Acetyl-Threonine; 2-Hydroxyadipic Acid; 19-Hydroxyandrost-4-Ene-3,17-Dione; biliverdin; N-acetylmethionine; lipoxin B4; N-acetyl-L-alanine; N-acetyl-L-asparagine; 5,12,20-TriHETE; N-formimino-L-glutamate; 20-COOH-LTB4; 20-OH-LTB4; N-acetyl-L-aspartate; N-(omega)-hydroxyarginine; saccharopine; Cia-5,8, Tetradecadienoic Acid; threonate; 10-HETE; 1-Vaccenoyl-Cholesterol, Cholesterol-Ester (18:1, Delta 11); 1-Linoleoyl-Cholesterol, Cholesterol-Ester (18:2, Delta 9, 12); 1-Gamma-Linolenoyl-Cholesterol, Cholesterol-Ester (18:3, Delta 6, 9, 12); Cholesteryl Arachidonate, Cholesterol-Ester (20:4, Delta 5,8,11,14); 1-Timnodnoyl-Cholesterol, Cholesterol-Ester (20:5, Delta 5,8,11,14,17); Cholesteryl Docosahexanoate, Cholesterol-Ester (22:6, Delta 4,7,10,13,16,19); Acetyl Isoleucine (Chemspider Id: 9964364); N-Acetylleucine; Acetylhomoserine; Phenylacetylglycine_phacgly; N-acetyl-L-glutamate; Glycerol 2-Phosphate; OAA; Phenyllactate; Alanyl-Arginyl-Cysteine; Alanyl-Arginyl-Glycine; Alanyl-Asparaginyl-Leucine; Alanyl-Glycyl-Lysine; Alanyl-Histidyl-Alanine; Alanyl-Lysine-Threonine; Arginyl-Alanyl-Alanine; Arginyl-Alanine-Phenylalanine; Arginyl-Alanyl-Threonine; Arginyl-Arginine; Arginyl-Arginyl-Lysine; Arginyl-Arginyl-Metheonine; Arginyl-Cystinyl-Glycine; Arginyl-Cystinyl-Serine; Arginyl-Glutamyl-Proline.
Boundary reactions, extracellular, closed by default: Arginyl-Glycyl-Glycine; Arginyl-Histidyl-Threonine; Arginyl-Leucyl-Phenylalanine; Arginyl-Lysyl-Aspartate; Arginyl-Phenylalanine-Arginine; Arginyl-Prolyl-Methionine; Arginyl-Prolyl-Threonine; Arginyl-Seryl-Serine; Argtyrval; Arginyl-Valyl-Cysteine; Arginyl-Valyl-Tryptophan; Asparaginyl-Asparaginyl-Arginine; Asparaginyl-Cysteinyl-Cysteine; Asparaginyl-Methionyl-Proline; Asparaginyl-Phenylalanyl-Aspartate; Asparaginyl-Phenylalanyl-Cysteine; Asparaginyl-Tyrosyl-Glycine; Asparaginyl-Tyrosyl-Phenylalanine; Asparaginyl-Tyrosyl-Threonine; Asparaginyl-Alanyl-Arginine; Aspartyl-Asparaginyl-Glutamate; Aspartyl-Glutamate; Aspartyl-Glutamyl-Proline; Aspartyl-Glutamyl-Tryptophan; Aspartyl-Histidyl-Cysteine; Aspartyl-Histidyl-Proline; Aspartyl-Lysyl-Glutamate; Aspartyl-Lysyl-Histidine; Aspartyl-Prolyl-Lysine; Aspartyl-Valyl-Asparagine; Cystyl-Asparaginyl-Methionine; Cystyl-Aspartyl-Phenylalanine; Cystyl-Cysteine; Cystyl-Glutaminyl-Methionine; Cystyl-Glutamyl-Histidine; Cystyl-Glutamyl-Tryptophan; Cystyl-Leucyl-Threonine; Cystyl-Seryl-Methionine; Cystyl-Tyrosyl-Asparagine; Glutaminyl-Asparaginyl-Glutamine; Glutaminyl-Histidyl-Histidine; Glutaminyl-Histidyl-Lysine; Glutaminyl-Lysyl-Lysine; Glutaminyl-Lysyl-Tryptophan; Glutaminyl-Prolyl-Glutamate; Glutaminyl-Tryptophanyl-Glutamate; Glutaminyl-Tyrosyl-Leucine; Glutaminyl-Arginyl-Leucine; Glutaminyl-Asparaginyl-Leucine; Glutamyl-Glutamate; Glutamyl-Isoleucyl-Lysine; Glutamyl-Leucine; Glutamyl-Methionine; Glutamyl-Methioninyl-Histidine; Glutamyl-Threonine; Glutamyl-Threonyl-Lysine; Glutamyl-Tryptophanyl-Alanine; Glycyl-Histidyl-Asparagine; Glycyl-Histidyl-Lysine; Glycyl-Lysyl-Cysteine; Glycyl-Lysyl-Phenylalanine; Glycyl-Tyrosyl-Lysine; Glycyl-Valyl-Histidine; Histidyl-Arginyl-Cysteine; Histidyl-Arginyl-Serine; Histidyl-Aspartate; Histidyl-Cystyl-Cysteine; Histidyl-Glutaminyl-Alanine; Histidyl-Glutamate; Histidyl-Glutamyl-Glutamine; Histidyl-Lysyl-Lysine; Histidyl-Histidyl-Lysine; Histidyl-Lysyl-Alanine; Histidyl-Lysyl-Glutamate; Histidyl-Lysyl-Isoleucine; Histidyl-Lysyl-Threonine; Histidyl-Lysyl-Valine; Histidyl-Methionine; Histidyl-Methionyl-Glutamine; Histidyl-Phenylalanyl-Arginine; Histidyl-Prolyl-Lysine; Histidyl-Tryptophanyl-Histidine; Isoleucyl-Arginyl-Isoleucine; Isoleucyl-Asparaginyl-Histidine; Isolecyl-Aspartate; Isolecyl-Glutaminyl-Glutamate; Isolecyl-Glycyl-Arginine; Isolecyl-Prolyl-Lysine; Isolecyl-Seryl-Arginine; Isolecyl-Tryptophanyl-Tyrosine; Leucyl-Alanyl-Arginine; Leucyl-Asparaginyl-Aspartate; Leucyl-Aspartyl-Lysine; Leucyl-Leucyl-Tryptophan; Leucyl-Proline; Leucyl-Prolyl-Arginine; Leucyl-Seryl-Tryptophan; Leucyl-Tryptophan; Leucyl-Tryptophanyl-Arginine; Leucyl-Tyrosyl-Tyrosine; Leucyl-Valine; Lysyl-Arginyl-Leucine; Lysyl-Cysteinyl-Histidine; Lysyl-Glutaminyl-Phenylalanine; Lysyl-Lysyl-Lysine; Lysyl-Phenylalanyl-Isoleucine; Lysyl-Tryptophanyl-Arginine; Lysyl-Tyrosyl-Isoleucine; Lysyl-Valyl-Phenylalanine; Lysyl-Valyl-Tryptophan; Methionyl-Arginyl-Leucine; Methionyl-Asparaginyl-Tyrosine; Methionyl-Glutaminyl-Tyrosine; Methionyl-Glycyl-Arginine; Methionyl-Histidyl-Lysine; Methionyl-Methionyl-Isoleucine; Methionyl-Phenylalanyl-Arginine; Methionyl-Tryptophanyl-Phenylalanine; Phenylalanyl-Asparaginyl-Methionine; Phenylalanyl-Aspartate; Phenylalanyl-Glutaminyl-Phenylalanine; Phenylalanyl-Leucine; Phenylalanyl-Leucyl-Aspartate; Phenylalanyl-Leucyl-Histidine; Phenylalanyl-Lysyl-Alanine; Phenylalanyl-Lysyl-Proline; Phenylalanyl-Phenylalanine; Phenylalanyl-Phenylalaninyl-Asparagine; Phenylalanyl-Phenylalaninyl-Threonine; Phenylalanyl-Prolyl-Arginine; Phenylalanyl-Seryl-Tryptophan; Phenylalanyl-Threonyl-Lysine; Phenylalanyl-Tryptophanyl-Leucine; Phenylalanyl-Tyrosine; Phenylalanyl-Tyrosinyl-Glutamine; Phenylalanyl-Tyrosinyl-Lysine; Prolyl-Arginyl-Aspartate; Prolyl-Arginyl-Cysteine; Prolyl-Asparaginyl-Cysteine; Prolyl-Cysteine; Prolyl-Glutaminyl-Proline; Prolyl-Glutamatsyl-Lysine; Prolyl-Histidine; Prolyl-Histidyl-Tyrosine; Prolyl-Leucyl-Arginine; Prolyl-Lysyl-Proline; Prolyl-Phenylalanine; Prolyl-Prolyl-Arginine; Prolyl-Prolyl-Proline; Prolyl-Tryptophanyl-Lysine.
Boundary reactions, extracellular, closed by default: Prolyl-Tryptophanyl-Threonine; Prolyl-Valyl-Glutamine; Seryl-Arginyl-Alanine; Seryl-Arginyl-Tryptophan; Seryl-Cysteinyl-Arginine; Seryl-Glycyl-Glutamate; Seryl-Lysyl-Histidine; Seryl-Phenylalanyl-Lysine; Seryl-Tryptophanyl-Histidine; Threonyl-Arginyl-Tyrosine; Threonyl-Asparaginyl-Tyrosine; Threonyl-Glutaminyl-Glutamate; Threonyl-Glutaminyl-Tyrosine; Threonyl-Histidinyl-Histidine; Threonyl-Isoleucyl-Arginine; Threonyl-Methionyl-Arginine; Threonyl-Phenylalanyl-Arginine; Threonyl-Seryl-Arginine; Threonyl-Threonyl-Arginine; Threonyl-Tyrosyl-Methionine; Tryptophanyl-Alanyl-Proline; Tryptophanyl-Arginyl-Alanine; Tryptophanyl-Aspartyl-Aspartate; Tryptophanyl-Glutaminyl-Glutamine; Tryptophanyl-Glutamyl-Glycine; Tryptophanyl-Glutamyl-Leucine; Tryptophanyl-Glutamyl-Proline; Tryptophanyl-Glutamyl-Tyrosine; Tryptophanyl-Glycyl-Leucine; Tryptophanyl-Glycyl-Phenylalanine; Tryptophanyl-Glycyl-Valine; Tryptophanyl-Histidyl-Methionine; Tryptophanyl-Isoleucyl-Lysine; Tryptophanyl-Isoleucyl-Tryptophan; Tryptophanyl-Leucyl-Valine; Tryptophanyl-Lysine; Tryptophanyl-Methionyl-Arginine; Tryptophanyl-Methionyl-Valine; Tryptophanyl-Phenylalanine; Tryptophanyl-Prolyl-Glycine; Tryptophanyl-Prolyl-Leucine; Tryptophanyl-Prolyl-Valine; Tryptophanyl-Seryl-Tyrosine; Tryptophanyl-Threonyl-Glutamate; Tryptophanyl-Threonyl-Isoleucine; Tryptophanyl-Threonyl-Tyrosine; Tryptophanyl-Tyrosyl-Glutamine; Tryptophanyl-Tyrosyl-Tyrosine; Tryptophanyl-Valyl-Aspartate; Tyrosyl-Alanine; Tyrosyl-Alaninyl-Phenylalanine; Tyrosyl-Arginyl-Glutamate; Tyrosyl-Arginyl-Serine; Tyrosyl-Aspartyl-Arginine; Tyrosyl-Cysteinyl-Glycine; Tyrosyl-Cysteinyl-Threonine; Tyrosyl-Glutamate; Tyrosyl-Leucyl-Arginine; Tyrosyl-Phenylalanyl-Tyrosine; Tyrosyl-Threonine; Tyrosyl-Tryptophanyl-Phenylalanine; Tyrosyl-Tyrosine; Tyrosyl-Valyl-Methionine; Valyl-Arginyl-Glycine; Valyl-Histidyl-Asparagine; Valyl-Leucyl-Phenylalanine; Valyl-Lysyl-Tyrosine; Valyl-Phenylalanyl-Arginine; Valyl-Prolyl-Tryptophan; Valyl-Seryl-Arginine; Valyl-Tryptophanyl-Phenylalanine; Valyl-Tryptophanyl-Valine; Valyl-Valine; Tryptophanyl-Glycyl-Aspartate; Hexanoate (N-C6:0); core 4; glcnac-alpha-1,4-core 1; de-Fuc form of PA6 (wo peptide linkage); cis-aconitate; O-methylhippurate; glycogenin G4G4; 5beta-cholestane-3alpha,7alpha,26-triol; 7alpha-hydroxycholest-4-en-3-one; 7alpha,12alpha-dihydroxycholest-4-en-3-one; Glycylleucine; Glycyl-Phenylalanine; D-glucarate; maltohexaose; 2-methylbutyrylglycine; 3-methylcrotonoylglycine; N-Acetyl-Tyrosine; Vanil-Lactate; N-Acetylvanilalanine; 2-Hydroxy-3-Methyl-Valerate; 2-Methyl-3-Hydroxy-Butyrate; 2-Methyl-3-Hydroxy-Valerate; 3-Methyl-Glutarate; Propionyl-Glycine; Mevalonate-Lactone; Tiglyl Glycine; Glutaconate; 3-Hydroxyisovaleric Acid; 3-Hydroxy-Adipate; 3-Hydroxy-Sebacic Acid; 3-Hydoxy-Suberic Acid; 5-Hydroxyhexanoic Acid; 7-Hydroxy-Octanoate; Ethylmalonic Acid; Hexanoyl-Glycine; Methyl-Succinate; Suberyl-Glycine; Trans,Cis,Cis-2,11,14-Eicosatrienoic Acid; isobutyrylglycine; succinate semialdehyde; 16alpha-hydroxydehydroepiandrosterone; 2-hydroxyestradiol-17beta; 2-methoxyestrone; cholesterol-ester-palm; 15-deoxy-prostaglandin J2; tryptamine; N-methylsalsolinol; S-adenosylmethioninamine; apoB100; apoC2; apoC3; Dopamine-4-O-Glucuronide; Dopamine-3-O-Glucuronide; 4-S-Glutathionyl-5,6-Dihydroxyindoline; 5-S-Cysteinyldopamine; 5-S-glutathionyl-dopamine; 6,7-dihydroxy-1,2,3,4-tetrahydroisoquinoline; 1,2-dehydrosalsolinol; GD3; GD2; GD1a; 5-S-glutathionyl-L-dopa; 5-S-Cysteinylglycine Dopa; 5-S-cysteinyldopa; GM1b; GD1b; GT1b; 3-Dehydrochenodeoxychollyc acid; 7oxo-3alpha-hydroxy-5beta-cholan-24-oic acid; 3-Dehydrocholic acid; 3oxo-7alpha,12alpha-Dihydroxy-5beta-cholan-24-oic acid; 3-dehydro-Deoxycholate; 3-dehydro-Lithocholate; Cholic acid-24glucuronide, CA-24G; Cholic acid 3-sulfate; Chenodeoxycholic acid-24glucuronide, CDCA-24G; Chenodeoxycholic acid-3glucuronide, CDCA-3G; Deoxycholic acid-24glucuronide, CDA-24G.
Boundary reactions, extracellular, closed by default: Deoxycholic acid-3glucuronide, CDA-3G; Deoxycholic acid 3-sulfate; Glycocholic acid 3-sulfate; Glycochenodeoxycholic acid 3-sulfate; Glycodeoxycholic acid 3-sulfate; Glycoursodeoxycholic acid 3-sulfate; Hyocholic acid-24glucuronide, HCA-24G; Hyocholic acid-6glucuronide, HCA-6G; Hyodeoxycholic acid-24glucuronide, HDCA-24G; Hyodeoxycholic acid-6glucuronide, HDCA-6G; Hyocholic acid; gamma-Muricholate; Lithocholic acid-24glucuronide, CDCA-24G; Lithocholic acid-3glucuronide, CDCA-3G; Lithocholic acid 3-sulfate; Taurocholic acid 3-sulfate; Taurochenodeoxycholic acid 3-sulfate; Taurodeoxycholic acid 3-sulfate; Taurohyocholic acid; N-(3alpha,6alpha,7alpha-Trihydroxy-5beta-cholan-24-oyl)taurine; Tauroursodeoxycholic acid 3-sulfate; 13,31-O-Didesmethyl-tacrolimus; 13-O-desmethyl tacrolimus, 13-DMT or M-I; 13,15-O-didesmethyl tacrolimus; 15,31-O-Didesmethyl-tacrolimus; 15-DMT or M-III, 15-O-desmethyl tacrolimus; 1-hydroxy S-ibuprofen; 1-hydroxy S-ibuprofen-glucuronide; 1'-OH-midazolam-glucuronide; 1'-OH-midazolam; 2-hydroxy-atorvastatin-acid / ortho-hydroxy-atorvastatin acid; 2-hydroxy-atorvastatin-acyl-glucuronide; 2-hydroxy-atorvastatin-lactone / ortho-hydroxy-atorvastatin lactone; 2-hydroxy-R-ibuprofen; 2-hydroxy-S-ibuprofen; 2-hydroxy S-ibuprofen-glucuronide; 31-DMT or M-II, 31-O-desmethyl tacrolimus; 3'-alpha,5'beta-dihydroxy-pravastatin / 3'-alpha5'beta6'beta-trihydroxy pravastatin; 3',5'-dihydrodiol-simvastatin-lactone form; 3-hydroxy R-ibuprofen; 3-hydroxy S-ibuprofen; 3-hydroxy S-ibuprofen-glucuronide; 3''-hydroxy-lovastatin acid form; 3'-hydroxy-simvastatin-acid form; 3-alpha-iso-pravastatin; 3-hydroxy-acetaminophen; 4-beta-OH-gliclazide; 4-hydroxy-atorvastatin-acid / para-hydroxy-atorvastatin acid; 4-OH-midazolam-glucuronide; 4-OH-midazolam; 3-keto-5,6,-dihydroxy-pravastatin; 5,6-epoxy-3-alpha-iso-pravastatin; 5-hydroxy-fluvastatin; 5-hydroxy-fluvastatin-glucuronide; 6-alpha-OH-gliclazide; 6-beta-OH-gliclazide; 6-beta-OH-gliclazide-glucuronide; 6'-beta-carboxy-simvastatin-acid form; 6-epipravastatin; 6'-beta-hydroxy-lovastatin lactone form; 6'-beta-hydroxy-methyl-simvastatin-acid form; 6'-beta-hydroxy simvastatin acid; 6'-exomethylene-lovastatin-acid form; 6'-exomethylene-lovastatin lactone form; 6-hydroxy-fluvastatin; 6-hydroxy-fluvastatin-glucuronide; 7-alpha-OH-gliclazide; 7-beta-OH-gliclazide; 7-beta-OH-gliclazide-glucuronide; 7-hydroxy-3-alpha-iso-pravastatin; Acetaminophen glucuronide; acetaminophen-glutathione-conjugate; AM1A4N (cyclosporine); AM1Ac (cyclosporine); AM1A (cyclosporine); AM1AL (cyclosporine); AM1c4N9 (cyclosporine); AM1c9 (cyclosporine); AM1c (cyclosporine); AM1c-glucuronide (cyclosporine); AM1 (cyclosporine); AM4N (cyclosporine); AM9 (cyclosporine); atorvastatin-acid; R-carboxy ibuprofen; S-carboxy ibuprofen; S-carboxy ibuprofen glucuronide; carboxy-gliclazide; cerivastatin; cerivastatin-M1; cerivastatin-M23; cerivastatin-M24; cyclosporine-sulphate; cysteine-conjugate-acetaminophen; deoxy-fluvastatin-dinor; N-desisopropyl-fluvastatin; dehydro-gliclazide; desacyl dehydro-pravastatin; 31-O-Desmethyl,19-Hydroxy,37, 39-Epoxy-tacrolimus; fluvastatin; des-isopropyl-dihydro-fluvastatin-tetranor; des-isopropyl-dihydro-fluvastatin-tetranor-glucuronide; glucuronide-conjugate of 3-methoxy-acetaminophen; Gliclazide; glucuronide-thiomethyl-acetaminophen conjugate; ibuprofen-S; ibuprofen acyl glucuronide; 3'-hydroxy-iso-delta-4',5'-hydroxy acid form of lovastatin; Losartan-E3174/ losartan-M6; Losartan; Losartan-N1-glucuronide; Losartan-M1; Losartan-M2; Losartan-M4 (glucuronide derivative); Losartan-M5; Losartan-N2-glucuronide / Losartan-M7; lovastatin lactone form; Midazolam-glucuronide; acetaminophen-mercapturate-conjugate/N-acetyl-cysteine-acetaminophen; Methyl-hydroxy-gliclazide; N-desmethyl-rosuvastatin; Nitropyridine metabolite of nifedipine; hydroxy metabolite of nifedipine; oxypurinol-1-riboside; oxypurinol-7-riboside; des-isoproylpropionic-acid-fluvastatin; pitavastatin; pitavastatin-lactone; pitavastatin-M3; pravastatin; pravastatin glucuronide; rosuvastatin; rosuvastatin-5S-lactone; sulphate-conjugate-3-methoxy-acetaminophen; simvastatin lactone form; simvastatin dihydroxy acid form; sulphate-conjugate of thiomethyl-acetaminophen; threo-isomer of fluvastain; trans-lactone-fluvastatin; Torasemide; Torasemide-M1; Torasemide-M3; Torasemide-M5; triol metabolite of pravastatin; thiomethyl-sulphoxide-acetaminophen-glucuronide; thiomethyl-sulphoxide-acetaminophen-sulphate; 1-alpha,25-dihydroxyvitamin D2; 1,2-diacylglycerol-chylomicron pool; fatty acid-chylomicron pool; 1-acylglycerol-chylomicron pool; 1,2-diacylglycerol-VLDL pool; fatty acid-VLDL pool.
Boundary reactions, extracellular, closed by default: 1-acylglycerol-VLDL pool; fatty acid-uptake pool; (13Z)-octadecenoic acid; (7Z)-octadecenoic acid; 7-palmitoleic acid; 8,11-eicosadienoic acid; bile-PC pool; carbonate; 20-hydroxy-arachidonate; steroids; xenobiotics; N-formyl-L-glutamate; dehydrocholic acid; omega-muricholic acid; taurohyocholic acid; glycohyocholic acid; glycohyodeoxycholic acid; glycodehydrocholic acid; hyocholic acid; tauro-omega-muricholic acid; taurodehydrocholic acid; tauro-hyodeoxycholic acid.
Boundary reactions, extracellular, both ways: TAG-extraction; propanoate; butyrate; valeric acid; hexanoic acid; octanoic acid; decanoic acid; glucose; linoleate; linolenate; phytanic acid; histidine; isoleucine; leucine; lysine; methionine; phenylalanine; threonine; tryptophan; valine; H2O; O2; HDL; chylomicron remnant; VLDL remnant; LDL remnant; CO2; alanine; asparagine; glutamine; tyrosine; cysteine; arginine; glycine; proline; serine; aspartate; glutamate; Pi; NH3; sulfate; urate; Fe2+; HCO3-; H+; choline; ethanolamine; glycerol; acetate; ornithine; sulfite; methylimidazoleacetic acid; 4-aminobutyrate; dopamine; noradrenaline; 5-hydroxy-L-tryptophan; adrenaline; Fe3+; D-aspartate; D-alanine; ethanol; 5-formyl-THF; lactose; H2S; 1-methylnicotinamide; thiamin-P; heme; biotin; biocytin; keratan sulfate I; keratan sulfate II (core 2-linked); keratan sulfate II (core 4-linked); chondroitin sulfate A (GalNAc4S-GlcA) proteoglycan; chondroitin sulfate B - dermatan sulfate (IdoA2S-GalNAc4S) proteoglycan; chondroitin sulfate C (GalNAc6S-GlcA) proteoglycan; chondroitin sulfate D (GlcNAc6S-GlcA2S) proteoglycan; chondroitin sulfate E (GalNAc4,6diS-GlcA) proteoglycan; hyaluronate; de-Fuc form of PA6; PA6; sialyl-Tn antigen; disialyl-T antigen; estradiol-17beta 3-glucuronide; sarcosine; acetoacetate; pyruvate; (R)-3-hydroxybutanoate; L-lactate; D-lactate; mannose; xylitol; fructose; galactose; ADP-ribose; nicotinate; riboflavin; pyridoxine; pantothenate; folate; retinol; iodide; nitrite; chloride; alpha-tocopherol; alpha-tocotrienol; gamma-tocopherol; ITP; dITP; ascorbate; thiamin; hydrogen-cyanide; homoserine; leukotriene F4; oxalate; lipoic acid; glucosamine; selenate; 2-acetyl-1-alkyl-sn-glycero-3-phosphocholine; citrulline; D-xylose; glycophosphatidylinositol-(GPI)-anchored-protein-precursor; 10-formyl-THF; 10-formyl-THF-glu(7); 13-cis-retinoyl-glucuronide; 24R,25-dihyoxyvitamin D2; 25-hydroxyvitamin D2; calcidiol; 2-hydroxybutyrate; 2-methylcitrate; 3,4-dihydroxyphenylethyleneglycol; L-dopa; cGMP; L-3-amino-isobutanoate; D-3-amino-isobutanoate; 4-hydroxy-debrisoquine; 4-hydroxyphenylacetate; isocaproic-aldehyde; 4-pyridoxate; 5-alpha-dihydrotestosterone; 5alpha-dihydrotestosterone-sulfate; 5-hydroxy-omeprazole; 5-methyl-THF; heptaglutamyl-folate(DHF); heptaglutamyl-folate(THF); L-arabitol; acetaldehyde; acetone; adenine; adenosine; ADP.
Boundary reactions, extracellular, both ways: ADP-ribose-2-phosphate; etiocholan-3alpha-ol-17-one 3-glucuronide; AKG; beta-alanine; aldosterone; AMP; androsterone; androsterone-glucuronide; antipyrine; 20alpha-hydroxy-4-pregnen-3-one; aquacob(III)alamin; L-arabinose; bilirubin-bisglucuronoside; bilirubin; cAMP; beta-carotene; (-)-trans-carveol; cys-gly; cholate; glycocholate; taurocholate; glycochenodeoxycholate; taurochenodeoxycholate; cholesterol; citrate; CMP; CO; creatine; cytosine; L-carnitine; cortisol; corticosterone; cytidine; deoxycytidine; deoxyadenosine; debrisoquin; dehydroascorbic acid; dehydroepiandrosterone sulfate; dihydrofolate; edaravone; dopamine-3-O-sulfate; deoxyuridine; estradiol-17beta; estrone 3-sulfate; formate; fucfucfucgalacglc13galacglcgal14acglcgalgluside heparan sulfate; globoside; GD1c; GDP; betaine; glycerate; GMP; GP1calpha; GQ1b; guanosine; GT1a; GSSG; GSH; GTP; H2O2; hypoxanthine; IMP; inositol; inosine; cystine; leukotriene B4; leukotriene C4; LTD4; leukotriene E4; limonene; maltose; methanol; L-metanephrine; methylglyoxal; NAD+; NADP+; nicotinamide; NO; norepinephrine sulfate; O2-; omeprazole; phenylacetylglutamine; progesterone; prostaglandin D2; prostaglandin E1; prostaglandin E2; prostaglandin F2alpha; pyridoxamine; pyridoxal; ribitol; retinoate; retinoyl-glucuronide; ribose; (S)-3-sulfolactate; sphinganine-1-phosphate; sphingosine-1-phosphate; serotonin; succinate; sucrose; taurine; thiocyanate; THF; thymine; thymidine; thyroxine; triiodothyronine; testosterone; thiosulfate; thromboxane A2; UDP; UMP; uracil; urea; uridine; vitamin D2; vitamin D3; galactosylglycerol; XTP; estriol; etiocholanolone; D-ornithine; D-arginine; ADP-glucose; ADP-mannose; creatinine; glucose-1,6-bisphosphate; L-iduronic acid; D-glucitol; G00022; G00032; N-acetyl-D-mannosamine; orotate; pyridoxal-phosphate; xanthurenate; homovanillate; n5m2masn; coproporphyrin I; coproporphyrin III; gpi_sig; dgpi_prot heparan sulfate; dem2emgacpail_prot heparan sulfate; 3-deoxy-D-glycero-D-galacto-2-nonulosonic acid; mem2emgacpail_prot heparan sulfate; spermine; glycogen; adrenic acid; eicosanoate; arachidonate; ATP; DPA.
Boundary reactions, extracellular, both ways: DHA; 1,2-diacylglycerol-LD-TAG pool; dihomo-gamma-linolenate; omega-3-arachidonic acid; elaidate; (S)-Glycerate; palmitate; palmitolate; cerotic acid; histamine; margaric acid; lignocerate; gamma-linolenate; 2-lysolecithin pool; 1-acylglycerol-3P pool; nervonic acid; stearate; oleate; PC-LD pool; PG-CL pool; Phytanate; PS-LD pool; pentadecylic acid; retinyl-ester; stearidonic acid; TAG-VLDL pool; (6Z,9Z,12Z,15Z,18Z,21Z)-THA; (6Z,9Z,12Z,15Z,18Z)-TPA; EPA; myristic acid; cis-vaccenic acid; cholesterol-ester pool; 4-aminobutanal; CTP; dGMP; dGTP; glycerone; DHAP; FAD; formaldehyde; glucose-1-phosphate; 3-ketolactose; uroporphyrinogen I; coproporphyrinogen I; GM1; PRPP; UDP-glucose; CDP; antitrypsin; apoA1; MAM00186s; chitobiose; Chenodeoxycholate; taurolithocholate; glycolithocholate; tauroursodeoxycholate; glycoursodeoxycholate; sulfochenodeoxycholate; lithocholate; ursodeoxycholate; sulfoglycolithocholate; sulfotaurolithocholate; reverse triiodthyronine; prostaglandin A1; prostaglandin A2; prostaglandin B2; prostaglandin E3; prostaglandin F1alpha; malonyl-CoA; eicosanoyl-CoA; CoA; 3-oxodocosanoyl-CoA; Cyanosulfurous Acid Anion; Cyanate; 2,3-cyclic-UMP; 3-UMP; nitryl-chloride; gamma-CEHC-glucuronide; gamma-carboxyethyl-hydroxychroman; ceramide pool; alloxan; hepoxilin A3; 3-Hydroxy Butyryl Carnitine; 3-Hydroxydodecanoylcarnitine; 3-Hydroxydecanoylcarnitine; 3-Hydroxyhexadecenoylcarnitine; 3-Hydroxyhexadecanoylcarnitine; 3-Hydroxy-Isovaleryl Carnitine; 3-Hydroxyoctadecadienoylcarnitine; 3-Hydroxyoctadecanoyl Carnitine; 3-Hydroxy-Tetradecanoyl Carnitine; 3-Hydroxy Tetradecenoyl-7-Carnitine; 3-Hydroxy Trans7,10-Hexadecadienoyl Carnitine; 3-Hydroxy Trans5,8Tetradecadienoyl Carnitine; Decanoyl Carnitine; Sebacoyl Carnitine; Dodecanedioyl Carnitine; Hexadecanedioic Acid Mono-L-Carnitine Ester; O-butanoylcarnitine; Tiglyl Carnitine; Glutaryl Carnitine; Hexanoyl Carnitine; Adipoyl Carnitine; L-octanoylcarnitine; Suberyl Carnitine; cis-erucic acid; behenic acid; Docosanedioicacid; Isovaleryl Carnitine; trans-4-hydroxy-L-proline; D-alanyl-D-alanine; carnosine; 3alpha,12alpha-dihydroxy-5beta-cholanate; Glycyl-Glycine; Glycylsarcosine; Leucylleucine; taurodeoxycholate; FMN; ubiquinone; ubiquinol; 4-hydroxyphenylpyruvate; 3-methyl-2-oxobutyrate; 2-oxo-3-methylvalerate; 4-methyl-2-oxopentanoate; 5-methylthioadenosine; 5-oxoproline; SAH; anthranilate; 2-phospho-D-glycerate; 5-hydroxyindoleacetate; phosphocholine; L-cystathionine; dimethylglycine; ethanolamine-phosphate; sn-glycerol-3-PC; glyceraldehyde; guanidinoacetate; homocysteine; isocitrate; 4-hydroxy-2-quinolinecarboxylic acid; L-2-aminoadipate; kynurenine; PEP; quinolinate; xanthosine; 3-phospho-D-glycerate; 3-hydroxyanthranilate; UDP-glucuronate; 3-hydroxy-L-kynurenine; sn-glycerol-3-phosphate.
Boundary reactions, extracellular, both ways: argininosuccinate; O-acetylcarnitine; O-propanoylcarnitine; (6Z,9Z)-octadecadienoylcarnitine; octadecenoylcarnitine(5); stearoylcarnitine; L-palmitoylcarnitine; 8,9-EET; 12(S)-HPETE; 15(S)-HPETE; 15-Keto-Prostaglandin F2A; 21-hydroxypregnenolone; 4-hydroxyphenyllactate; 3-hydroxyisobutyrate; hydracrylate; 3-(3-Hydroxy-Phenyl)Propionate Hydroxy Derivative Glucuronide; 3-Methylhistidine; 4-acetamidobutanoate; gamma-butyrobetaine; 5,6-Dihydrouracil; provitamin D3; Acetyl-Glycine; N-acetylornithine; Adipic Acid; SAM; (S)-2-aminobutanoate; 13(S)-HPODE; 5(S)-HETE; prostaglandin J2; lipoxin A4; anandamide; 5,6-EET; 11,12-EET; 14,15-EET; 9(10)-EpOME; 12(13)-EpOME; 6-oxo-prostaglandin F1alpha; beta-hydroxy-beta-methylbutyrate; 3-O-methyldopa; 6-trans-LTB4; 15(S)-HETrE; 15-deoxy-PGD2; androsterone sulfate; 15(S)-HEPE; leukotriene B5; 14,15-DiHETE; cortisone; Dodecanedioic Acid; (9E)-octadecenoylcarnitine; methylmalonate; Hexadecanediocacid; homogentisate; homocarnosine; Homocitrulline; hexanoyl-CoA; linoleic-carnitine; L-pipecolate; (R)-mevalonate; inositol-1-phosphate; L-hydroxylysine; Sebacicacid; Suberic Acid; N6,N6,N6-trimethyl-L-lysine; tetradecenoylcarnitine(5); thromboxane B2; urocanate; 3-(3-Hydroxy-Phenyl)Propionate; 3-methoxytyramine; 5-aminolevulinate; D-Arabitol; allantoin; cis-gondoic acid; lauric acid; glycolate; L-cysteate; phenylacetate; 3-phosphoserine; (9E)-tetradecenoic acid; hippurate; benzoate; P-Cresol; P-Cresol Sulfate; normetanephrine; 16alpha-hydroxyestrone; retinal; maltotetraose; L-Prolinylglycine; dihydrobiopterin; tetrahydrobiopterin; Arginyl-Glutamyl-Glutamate; Aspartyl-Methionyl-Aspartate; Lysyl-Glutamyl-Glutamate; SM pool; L-Homocystine; F1alpha; N-acetylgalactosamine; N-acetylneuraminate; creatine-phosphate; azelaic acid; 3alpha,7alpha-dihydroxy-5beta-cholestanate; 3alpha,7alpha,12alpha-trihydroxy-5beta-cholestanate; 7-Ketolithocholate; 2-oxobutyrate; D-gluconic acid; fumarate; Glycylproline; malate; PPi; indoleacetate; NH4+; galactitol; glucuronate; putrescine; spermidine; xanthine; 4-hydroxybenzoate; 3,4-dihydroxyphenylacetate; phenylpyruvate; tyramine; 2-hydroxyphenylacetate; lanosterol; vanillylmandelate; glyoxalate; isovalerylglycine; Succinylacetone; 2-Hydroxy-Isovalerate; 3-Hydroxy-3-Methyl-Glutarate; 3-Methyl-Glutaconate; 3-Hydroxy-Glutarate; 4-Hydroxy-Butyrate; 7Z,10Z-Hexadecadienoic Acid; (Z,Z,Z)-7,10,13-Hexadecatrienoic Acid; Trans-Delta-2-Heptadecanoic Acid; 5,8,11,14,17-Eicosapentenoic Acid; N-acetyl-L-cysteine; 4-coumarate; 15(R)-HEPE; ecgonine-methyl ester; 12-hydroxy-arachidonate; 18-hydroxy-arachidonate; squalene; 5-guanidino-2-oxopentanoate; 4-androstene-3,17-dione; dehydroepiandrosterone; 5alpha-androstane-3,17-dione; 5alpha-androstane-3alpha,17beta-diol; estrone; 2-hydroxyestrone; 2-methoxyestradiol-17beta; 21-hydroxyallopregnanolone.
Boundary reactions, extracellular, both ways: 11-deoxycortisol; 11-deoxycorticosterone; pregnenolone; allopregnanolone; 17alpha-hydroxyprogesterone; 17alpha-hydroxypregnenolone; 5alpha-pregnane-3,20-dione; pregnenolone sulfate; 17alpha-hydroxypregnenolone sulfate; 24-hydroxycholesterol; 26-hydroxycholesterol; 25-hydroxycholesterol; desmosterol; cholesterol-sulfate; 3-iodo-L-tyrosine; 3,5-diiodo-L-tyrosine; 13-cis-retinoate; 9-cis-retinoate; 2,5-dihydroxybenzoate; 3,4-dihydroxymandelate; formyl-N-acetyl-5-methoxykynurenamine; peroxynitrite; (18R)-HEPE; 5(S)-HEPE; 5,15-DiHETE; 11-dehydro-thromboxane B2; 4-hydroxy-2-nonenal; homocysteine-thiolactone; gamma-glutamyl-cysteine; N8-acetylspermidine; 5-methoxytryptophol; melatonin; 6-hydroxymelatonin; picolinic acid; salsolinol; uroporphyrin I; N-methylhistamine; porphobilinogen; 1,3-diaminopropane; methylamine; propane-1,2-diol; L-xylulose; D-xylulose; malonic-dialdehyde; sphingosine; hexadecenoylcarnitine(9); imidazole-4-acetate; 5-hydroxytryptophol; 5,10-methylene-THF; protoporphyrin; aminoacetone; quinonoid dihydrobiopterin; sphinganine; selenomethionine; N1-acetylspermidine; calcitriol; pristanic acid; 12,13-hydroxyoctadec-9(z)-enoate; 9,10-hydroxyoctadec-12(Z)-enoate; fructose-1,6-bisphosphate; cocaine; 5-amino-2-oxopentanoic acid; apoC1; apoE; Dopamine 4-O-Sulphate; glucosylceramide pool; GM3; CMP-N-acetylneuraminate; 3,4-Dihydroxyphenylethanol; PI pool; 12(S)-HHT; Galactosyl Glucosyl Ceramide; GA1; Ganglioside Gm1; NADH; Ursodeoxycholic acid 3-sulfate; 12-HT or M-VI, 12-hydroxy tacrolimus; 1,4-Dihydroxy-midazolam; 2-hydroxy-atorvastatin-lactone-glucuronide; 3'-S-hydroxy-pravastatin; 3'-S-hydroxy-pravastatin-tetranor; 4-hydroxy-atorvastatin-lactone / para-hydroxy-atorvastatin lactone; acetaminophen/paracetamol; allopurinol; AM19 (cyclosporine); AM4N9 (cyclosporine); atorvastatin-lactone; cyclosporine; ibuprofen-R; Midazolam; acid metabolite of nifedipine; lactone form of nifedipine; oxypurinol; sulphate-conjugate-acetaminophen; Tacrolimus; taurine conjugate of S-ibuprofen; 2-arachidonoylglycerol; TAG-chylomicron pool; (10Z)-heptadecenoic acid; (11Z,14Z)-eicosadienoic acid; (11Z,14Z,17Z)-eicosatrienoic acid; (13Z)-eicosenoic acid; (13Z,16Z)-docosadienoic acid; (7Z)-tetradecenoic acid; 10,13,16,19-docosatetraenoic acid; 10,13,16-docosatriynoic acid; 12,15,18,21-tetracosatetraenoic acid; 13,16,19-docosatrienoic acid; 9-eicosenoic acid; 9-heptadecylenic acid; cis-cetoleic acid; henicosanoic acid; mead acid; nonadecylic acid; physeteric acid; tricosanoic acid; tridecylic acid; ximenic acid; retinyl palmitate; biomass; chenodiol; LacCer pool; arachidonate derivatives; 1,2-diacylglycerol-LD-PC pool.